AGORA2 Campylobacter jejuni subsp jejuni LMG 23210, a genome-scale metabolic model of Campylobacter jejuni subsp jejuni LMG 23210: subsystems with one or two reactions

- 2-Hydroxymuconate <-> 4-Oxalocrotonate in the cytosol. 4-oxalocrotonate tautomerase (EC 5.3.2.6), encoded by CJE95_RS04515.
- 2-Carboxy-2,5-dihydro-5-oxofuran-2-acetate + H+ -> 5-Oxo-4,5-dihydrofuran-2-acetate + CO2 in the cytosol. 4-carboxymuconolactone decarboxylase (EC 4.1.1.44), encoded by WP_002854779.1.
Subsystem: Benzoate degradation

- 2-Oxoglutarate + H+ + NADH <-> 2-hydroxyglutarate + NAD+ in the cytosol. 2-hydroxyglutarate dehydrogenase (EC 1.1.99.2), encoded by WP_002934821.1.
Subsystem: Butanoate metabolism

- 4-hydroxybenzoate + H+ <-> CO2 + Phenol in the cytosol. 4 hydroxybenzoate carboxy lyase phenol forming, encoded by CJE95_RS08905 or WP_002866132.1 or WP_002934587.1.
- Benzamide + H2O -> benzoate + Ammonium in the cytosol. Acylamide aminohydrolase (EC 3.5.1.4), encoded by CJE95_RS02730.
Subsystem: Aminobenzoate degradation

- Apigenin 7-O-beta-D-glucoside + UDP-apiose <-> Apigenin 7-O-[beta-D-apiosyl-(1->2)-beta-D-glucoside] + H+ + UDP in the cytosol. UDP-apiose:apigenin 7-O-beta-D-glucoside 2-O-beta-D-apiofuranosyltransferase, encoded by CJE95_RS02075.
Subsystem: Plant polysaccharide degradation

- Acetyl-CoA + cortisol <-> CoA + Hydrocortisone acetate in the cytosol. Acetyl-CoA:cortisol O-acetyltransferase, encoded by WP_002852612.1.
Subsystem: Steroid metabolism

- Adenine + 5-Phospho-alpha-D-ribose 1-diphosphate -> AMP + Diphosphate in the cytosol. Adenine Phosphoribosyltransferase (EC 2.4.2.7, 2.4.2.8), encoded by CJE95_RS01205 or WP_002859569.1.
- 5-Phospho-alpha-D-ribose 1-diphosphate + uracil -> Diphosphate + UMP in the cytosol. uracil phosphoribosyltransferase (EC 2.4.2.9), encoded by (WP_002872453.1 or CJE95_RS06685) and unknown gene.
Subsystem: Nucleotide salvage pathway

- Benzamide [extracellular space] <-> Benzamide [periplasm]. Benzamide diffusion extracellular to periplasm, no gene assigned.
Subsystem: Transport, extracellular

- (3S)-Citryl-CoA <-> Acetyl-CoA + H+ + Oxaloacetate in the cytosol. (3S)-citryl-CoA oxaloacetate-lyase (acetyl-CoA-forming), encoded by WP_002935286.1 or CJE95_RS08975.
Subsystem: C5-branched dibasic acid metabolism

- 4-Methylmuconolactone <-> 3-Methylmuconolactone in the cytosol. 4-Carboxymethyl-4-methylbut-2-en-1,4-olide methylmutase, encoded by WP_002860021.1.
Subsystem: Toluene degradation

- (R)-5-Diphosphomevalonate + ATP -> ADP + CO2 + Isopentenyl diphosphate + phosphate in the cytosol. Diphosphomevalonate Decarboxylase, Cytosol, encoded by WP_002859305.1.
- Farnesyl diphosphate <-> alpha-Farnesene + Diphosphate in the cytosol. (2E,6E)-farnesyl-diphosphate diphosphate-lyase(alpha-farnesene-forming), encoded by WP_002935065.1 or CJE95_RS03475.
Subsystem: Squalene and cholesterol synthesis

- L-Glutamyl-tRNA(Glu) + H+ + NADPH -> L-Glutamate 1-semialdehyde + NADP+ + tRNA (Glu) in the cytosol. glutamyl-tRNA reductase (EC 1.2.1.70), encoded by WP_002854989.1 or CJE95_RS02180.
- ATP + L-glutamate + tRNA (Glu) -> AMP + L-Glutamyl-tRNA(Glu) + Diphosphate in the cytosol. Glutamyl-tRNA synthetase (EC 6.1.1.17), encoded by CJE95_RS06675.
Subsystem: tRNA Charging

- ATP + cis-Geranyl-CoA + Bicarbonate <-> ADP + H+ + Isohexenyl-glutaconyl-CoA + phosphate in the cytosol. geranoyl-CoA:carbon-dioxide ligase (ADP-forming), encoded by CJE95_RS06130.
- H2O + NAD+ + trans-Citral <-> Geranic acid + 2 H+ + NADH in the cytosol. geranial:NAD+ oxidoreductase, encoded by WP_002859182.1 or CJE95_RS03785.
Subsystem: Geraniol degradation

- L-cysteate(1-) + H+ -> CO2 + Taurine in the cytosol. 3-Sulfoalanine Carboxy-Lyase (EC 4.1.1.15, 4.1.1.29), encoded by WP_010891885.1 or CJE95_RS05255.
- L-arginine + Taurine <-> Ornithine + Taurocyamine in the cytosol. L-arginine:taurine amidinotransferase, encoded by CJE95_RS04465 or WP_002851728.1.
Subsystem: Taurine and hypotaurine metabolism

- Protein serine <-> [Protein]-D-serine in the cytosol. [Protein]-L-serine epimerase, encoded by WP_002935217.1 or CJE95_RS02655.
- ATP + Protein histidine -> ADP + H+ + Protein N-pros-phosphohistidine in the cytosol. ATP:protein-L-histidine N(pi)-phosphotransferase, encoded by WP_002935105.1 or CJE95_RS03205.
Subsystem: Histone phosphorylation

- Methylitaconate <-> 2,3-Dimethylmaleate in the cytosol. Methylitaconate delta2-delta3-isomerase, encoded by WP_002934577.1.
Subsystem: Nicotine degradation

- cis-2-Methyl-5-isopropylhexa-2,5-dienal + H2O + NAD+ <-> cis-2-Methyl-5-isopropylhexa-2,5-dienoic acid + 2 H+ + NADH in the cytosol. cis-2-Methyl-5-isopropylhexa-2,5-dienal dehydrogenase, encoded by WP_002859182.1 or CJE95_RS03785.
- H2O + NAD+ + trans-2-Methyl-5-isopropylhexa-2,5-dienal <-> 2 H+ + NADH + trans-2-Methyl-5-isopropylhexa-2,5-dienoic acid in the cytosol. trans-2-Methyl-5-isopropylhexa-2,5-dienal dehydrogenase, encoded by CJE95_RS03785 or WP_002859182.1.
Subsystem: Limonene and pinene degradation

- 2-Methylnaphthalene + Fumarate -> Naphthyl-2-methyl-succinic acid in the cytosol. Spore photoproduct lyase (EC 4.1.99.-), encoded by WP_002935089.1.
Subsystem: Naphthalene degradation

- (Z)-Phenylacetaldehyde oxime <-> Benzyl cyanide + H2O in the cytosol. (Z)-phenylacetaldehyde-oxime hydro-lyase, encoded by CJE95_RS00615 or WP_002859557.1.
Subsystem: Cyanoamino acid metabolism

- H2O + Diphosphate -> H+ + 2 phosphate in the cytosol. Inorganic Diphosphatase (EC 3.6.1.1), encoded by CJE95_RS08660 or WP_002867724.1.
Subsystem: Oxidative phosphorylation

- H2O + Sedoheptulose 1,7-bisphosphate -> phosphate + Sedoheptulose 7-phosphate in the cytosol. Sedoheptulose 1,7-bisphosphate 1-phosphohydrolase, encoded by CJE95_RS03040.
Subsystem: Carbon fixation in photosynthetic organisms

- 2 Sucrose <-> 1F-beta-D-Fructosylsucrose + D-glucose in the cytosol. Sucrose:sucrose 1F-beta-D-fructosyltransferase, encoded by CJE95_RS04970 or WP_002874480.1 or WP_002852389.1.
Subsystem: Starch and sucrose metabolism

- S-Adenosyl-L-methionine + Phospholipid olefinic fatty acid <-> S-Adenosyl-L-homocysteine + H+ + Phospholipid methylene fatty acid in the cytosol. S-Adenosyl-L-methionine:unsaturated-phospholipid methyltransferase, encoded by CJE95_RS04275.
Subsystem: Isoquinoline alkaloid biosynthesis

- ATP + H+ + selenate -> Adenylylselenate + Diphosphate in the cytosol. Selenate Adenylyltransferase (EC 2.7.7.4), encoded by WP_002935341.1.
- ATP + H2O + Selenide -> AMP + phosphate + Selenophosphate in the cytosol. Selenophosphate Synthase (EC 2.7.9.3), encoded by CJE95_RS06290.
Subsystem: Selenoamino acid metabolism

- NAD+ + 5beta-cholestane-3alpha,7alpha,26-triol <-> H+ + NADH + 3alpha,7alpha-dihydroxy-5beta-cholestan-26-al in the cytosol. Alcohol Dehydrogenase Bile Acid Biosynthesis, encoded by WP_002935053.1 or CJE95_RS01080.
Subsystem: Bile acid synthesis